A KEGG organism pathway
Organism: Gluconacetobacter diazotrophicus PA1 5 (Brazil) (Prokaryotes > Bacteria > Alphaproteobacteria > Gluconacetobacter) (part 7 of 7)
Derived from the reference map by orthology, which does not show that the pathway is active here.

## Further reactions
* Cys-Gly <=> Glycine + L-Cysteine. Cys-Gly + H2O <=> L-Cysteine + Glycine (R00899, EC 3.4.11.1). Catalysed by leucyl aminopeptidase: pepA (GDI2028), GDI3320.
* Glutathione <=> (5-L-Glutamyl)-L-amino acid. Glutathione + L-Amino acid <=> Cys-Gly + (5-L-Glutamyl)-L-amino acid (R01262, EC 2.3.2.2). Catalysed by gamma-glutamyltranspeptidase / glutathione hydrolase: ggt.
* Glutathione <=> R-S-Glutathione. RX + Glutathione <=> Halide + R-S-Glutathione (R03522, EC 2.5.1.18). Catalysed by glutathione S-transferase: GDI0242, gstA (GDI1003), gst (GDI2281), GDI2368, GDI2885, GDI3206, gstA (GDI3936).
* R-S-Glutathione <=> R-S-Cysteinylglycine. R-S-Glutathione + H2O <=> R-S-Cysteinylglycine + L-Glutamate (R03916, EC 2.3.2.2). Catalysed by gamma-glutamyltranspeptidase / glutathione hydrolase: ggt.
* R-S-Cysteinylglycine <=> S-Substituted L-cysteine. R-S-Cysteinylglycine + H2O <=> S-Substituted L-cysteine + Glycine (R04951, EC 3.4.11.1). Catalysed by leucyl aminopeptidase: pepA, GDI3320.
* Glutathione disulfide <=> Glutathione. 2 Glutathione + NADP+ <=> Glutathione disulfide + NADPH + H+ (R00115, EC 1.8.1.7). Catalysed by glutathione reductase (NADPH): gor (GDI2216).
* Glutathione disulfide <=> Glutathione. Hydrogen peroxide + 2 Glutathione <=> Glutathione disulfide + 2 H2O (R00274, EC 1.11.1.9). Catalysed by glutathione peroxidase: GDI2077.
* L-Fucose <=> L-Fuculose (R03163, EC 5.3.1.25, 5.3.1.3). Catalysed by L-fucose/D-arabinose isomerase: fucI (GDI2657).
* L-Fucono-1,5-lactone <=> L-Fuconate. L-Fucono-1,5-lactone + H2O <=> L-Fuconate (R10689, EC 3.1.1.120). Catalysed by L-fucono-1,5-lactonase: GDI2662.
* Peptide <=> L-Proline. Peptide + H2O <=> L-Proline + Peptide (R00135, EC 3.4.11.5). Catalysed by proline iminopeptidase: pip (GDI2355), GDI3112.
* (R)-Malate <=> Pyruvate. (R)-Malate + NAD+ <=> Pyruvate + CO2 + NADH + H+ (R00215, EC 1.1.1.83). Catalysed by tartrate dehydrogenase/decarboxylase / D-malate dehydrogenase: GDI0420.
* 4-Carboxy-4-hydroxy-2-oxoadipate <=> Oxaloacetate. 4-Carboxy-4-hydroxy-2-oxoadipate <=> Oxaloacetate + Pyruvate (R00350, EC 4.1.3.17). Catalysed by 4-hydroxy-4-methyl-2-oxoglutarate aldolase: GDI0193.
* L-Asparagine <=> L-Aspartate. L-Asparagine + H2O <=> L-Aspartate + Ammonia (R00485, EC 3.5.1.1). Catalysed by L-asparaginase / beta-aspartyl-peptidase: GDI3138.
* Nitrile <=> Ammonia. Nitrile + 2 H2O <=> Carboxylate + Ammonia (R00540, EC 3.5.5.1). Catalysed by nitrilase: nitA.
* L-Asparagine <=> L-Aspartate. ATP + L-Aspartate + L-Glutamine + H2O <=> AMP + Diphosphate + L-Asparagine + L-Glutamate (R00578, EC 6.3.5.4). Catalysed by asparagine synthase (glutamine-hydrolysing): GDI1468.
* ITP <=> IMP. ITP + H2O <=> IMP + Diphosphate (R00720, EC 3.6.1.66). Catalysed by XTP/dITP diphosphohydrolase: GDI1377; nucleoside triphosphate diphosphatase: mazG.
* ITP <=> IDP. ATP + IDP <=> ADP + ITP (R00722, EC 2.7.4.6). Catalysed by nucleoside-diphosphate kinase: ndk.
* Ethanol <=> Acetaldehyde. Ethanol + NADP+ <=> Acetaldehyde + NADPH + H+ (R00746, EC 1.1.1.2). Catalysed by alcohol dehydrogenase (NADP+): adhC (GDI2530).
* Ethanol <=> Acetaldehyde. Ethanol + NAD+ <=> Acetaldehyde + NADH + H+ (R00754, EC 1.1.1.1). Catalysed by S-(hydroxymethyl)glutathione dehydrogenase / alcohol dehydrogenase: frmA; alcohol dehydrogenase, propanol-preferring: adh.
* 2-(alpha-Hydroxyethyl)thiamine diphosphate <=> Acetaldehyde. Acetaldehyde + Thiamin diphosphate <=> 2-(alpha-Hydroxyethyl)thiamine diphosphate (R00755, EC 4.1.1.1). Catalysed by pyruvate decarboxylase: pdc (GDI0172).
* Mannitol <=> D-Fructose. Mannitol + NAD+ <=> D-Fructose + NADH + H+ (R00868, EC 1.1.1.67). Catalysed by mannitol 2-dehydrogenase: GDI3276.
* D-Sorbitol <=> D-Fructose. D-Sorbitol + NAD+ <=> D-Fructose + NADH + H+ (R00875, EC 1.1.1.-). Catalysed by galactitol 2-dehydrogenase / sorbitol dehydrogenase: fabG.
* Dolichyl phosphate D-mannose <=> GDP-mannose + Dolichyl phosphate. GDP-mannose + Dolichyl phosphate <=> GDP + Dolichyl phosphate D-mannose (R01009, EC 2.4.1.83). Catalysed by dolichol-phosphate mannosyltransferase: GDI3153.
* D-Ribose <=> D-Ribose 5-phosphate. ATP + D-Ribose <=> ADP + D-Ribose 5-phosphate (R01051, EC 2.7.1.15). Catalysed by ribokinase: rbsK (GDI2695), rbsK (GDI3163).
* Acyl-[acyl-carrier protein] <=> trans-2,3-Dehydroacyl-[acyl-carrier protein]. Acyl-[acyl-carrier protein] + NADP+ <=> trans-2,3-Dehydroacyl-[acyl-carrier protein] + NADPH + H+ (R01404, EC 1.3.1.10). Catalysed by enoyl-[acyl-carrier protein] reductase I: fabI.
* 5-Methylcytosine <=> Thymine. 5-Methylcytosine + H2O <=> Thymine + Ammonia (R01411, EC 3.5.4.1). Catalysed by cytosine/creatinine deaminase: GDI3632.
* D-Xylose <=> D-Xylonolactone. D-Xylose + NAD+ <=> D-Xylonolactone + NADH + H+ (R01429, EC 1.1.1.175). Catalysed by D-xylose 1-dehydrogenase: GDI2170.
* D-Xylonolactone <=> D-Xylonate. D-Xylonolactone + H2O <=> D-Xylonate (R02427, EC 3.1.1.110). Catalysed by xylono-1,5-lactonase: GDI2179.
* Cob(I)alamin <=> Cobamide coenzyme. ATP + Cob(I)alamin <=> Triphosphate + Cobamide coenzyme (R01492, EC 2.5.1.17). Catalysed by cob(I)alamin adenosyltransferase: GDI3114; cob(I)alamin adenosyltransferase: btuR.
* Deoxycytidine <=> dCMP. dCMP + H2O <=> Deoxycytidine + Orthophosphate (R01664, EC 3.1.3.5). Catalysed by 5'/3'-nucleotidase: surE.
* Pyridoxal <=> Pyridoxine. Pyridoxine + NADP+ <=> Pyridoxal + NADPH + H+ (R01708, EC 1.1.1.65). Catalysed by pyridoxine 4-dehydrogenase: GDI1380, GDI2841.
* Pyridoxal <=> Pyridoxamine. Pyridoxamine + H2O + Oxygen <=> Pyridoxal + Ammonia + Hydrogen peroxide (R01710, EC 1.4.3.5). Catalysed by pyridoxamine 5'-phosphate oxidase: pdxH.
* Pyridoxal <=> Pyridoxine. Pyridoxine + Oxygen <=> Pyridoxal + Hydrogen peroxide (R01711, EC 1.4.3.5). Catalysed by pyridoxamine 5'-phosphate oxidase: pdxH.
* (R)-S-Lactoylglutathione <=> (R)-Lactate. (R)-S-Lactoylglutathione + H2O <=> Glutathione + (R)-Lactate (R01736, EC 3.1.2.6). Catalysed by hydroxyacylglutathione hydrolase: GDI0948, GDI3306.
* 2-Keto-D-gluconic acid <=> D-Gluconic acid. D-Gluconic acid + FAD <=> 2-Keto-D-gluconic acid + FADH2 (R01741, EC 1.1.99.3). Catalysed by gluconate 2-dehydrogenase alpha chain: GDI0855; gluconate 2-dehydrogenase gamma chain: GDI0854; gluconate 2-dehydrogenase (acceptor) , cytochrome c subunit: GDI0856.
* O-Acetyl-L-homoserine <=> L-Homoserine. Acetyl-CoA + L-Homoserine <=> CoA + O-Acetyl-L-homoserine (R01776, EC 2.3.1.31). Catalysed by homoserine O-acetyltransferase/O-succinyltransferase: metX.
* ADP-ribose <=> alpha-D-Ribose 1-phosphate. ADP-ribose + H2O <=> alpha-D-Ribose 1-phosphate + AMP (R01885, EC 3.6.1.21). Catalysed by ADP-sugar diphosphatase: GDI2517.
* D-Glucosamine <=> D-Glucosamine 6-phosphate. ATP + D-Glucosamine <=> ADP + D-Glucosamine 6-phosphate (R01961, EC 2.7.1.8). Catalysed by glucosamine kinase: GDI3226.
* Imidazole-4-acetaldehyde <=> Imidazole-4-acetate. Imidazole-4-acetaldehyde + NAD+ + H2O <=> Imidazole-4-acetate + NADH + H+ (R04065, EC 1.2.1.3). Catalysed by aldehyde dehydrogenase (NAD+): aldA.
* N-Methylhistamine <=> Methylimidazole acetaldehyde. N-Methylhistamine + H2O + Oxygen <=> Methylimidazole acetaldehyde + Ammonia + Hydrogen peroxide (R04674, EC 1.4.3.4). Catalysed by monoamine oxidase: GDI2456.
* (S)-Lactaldehyde <=> (S)-Lactate. (S)-Lactaldehyde + NAD+ + H2O <=> (S)-Lactate + NADH + H+ (R01446, EC 1.2.1.22). Catalysed by lactaldehyde dehydrogenase / glycolaldehyde dehydrogenase: aldA.
* Nicotinamide-beta-riboside <=> Nicotinamide D-ribonucleotide. Nicotinamide D-ribonucleotide + H2O <=> Nicotinamide-beta-riboside + Orthophosphate (R02323, EC 3.1.3.5). Catalysed by 5'/3'-nucleotidase: surE.
* Nicotinamide D-ribonucleotide <=> NAD+. NAD+ + H2O <=> AMP + Nicotinamide D-ribonucleotide (R00103, EC 3.6.1.22, 3.6.1.9). Catalysed by NAD+ diphosphatase: GDI3470; nucleoside triphosphate diphosphatase: mazG.
* Nicotinamide D-ribonucleotide <=> NAD+. ATP + Nicotinamide D-ribonucleotide <=> Diphosphate + NAD+ (R00137, EC 2.7.7.18). Catalysed by nicotinate-nucleotide adenylyltransferase: nadD.
* Nicotinamide D-ribonucleotide <=> Nicotinate D-ribonucleotide. Nicotinamide D-ribonucleotide + H2O <=> Nicotinate D-ribonucleotide + Ammonia (R02322, EC 3.5.1.42). Catalysed by nicotinamide-nucleotide amidase: GDI1950.
* 2-Dehydro-3-deoxy-L-rhamnonate <=> 2,4-Diketo-3-deoxy-L-fuconate. 2-Dehydro-3-deoxy-L-rhamnonate + NAD+ <=> 2,4-Diketo-3-deoxy-L-fuconate + NADH + H+ (R11339, EC 1.1.1.401). Catalysed by 2-dehydro-3-deoxy-L-rhamnonate dehydrogenase (NAD+): GDI3269.
* 2,4-Diketo-3-deoxy-L-fuconate <=> (S)-Lactate. 2,4-Diketo-3-deoxy-L-fuconate + H2O <=> (S)-Lactate + Pyruvate (R10691, EC 3.7.1.26). Catalysed by 2,4-didehydro-3-deoxy-L-rhamnonate hydrolase: GDI0995.
* Deoxycytidine <=> Deoxyuridine. Deoxycytidine + H2O <=> Deoxyuridine + Ammonia (R02485, EC 3.5.4.5). Catalysed by cytidine deaminase: cda.
* Deoxyuridine <=> dUMP. dUMP + H2O <=> Deoxyuridine + Orthophosphate (R02102, EC 3.1.3.5). Catalysed by 5'/3'-nucleotidase: surE.
* Deoxyuridine <=> Uracil. Deoxyuridine + Orthophosphate <=> Uracil + 2-Deoxy-D-ribose 1-phosphate (R02484, EC 2.4.2.3). Catalysed by uridine phosphorylase: udp.
* (R)-Lactaldehyde <=> Methylglyoxal. (R)-Lactaldehyde + NAD+ <=> Methylglyoxal + NADH + H+ (R02527, EC 1.1.1.79). Catalysed by glyoxylate/hydroxypyruvate reductase: GDI0416, GDI1473.
* (R)-S-Lactoylglutathione <=> Methylglyoxal. (R)-S-Lactoylglutathione <=> Glutathione + Methylglyoxal (R02530, EC 4.4.1.5). Catalysed by lactoylglutathione lyase: gloA (GDI2139), gloA (GDI2307), gloA (GDI2855).
* beta-D-Fructose 6-phosphate <=> alpha-D-Glucose 6-phosphate. alpha-D-Glucose 6-phosphate <=> beta-D-Fructose 6-phosphate (R02740, EC 5.3.1.9). Catalysed by transaldolase / glucose-6-phosphate isomerase: tal.
* 2-Deoxy-D-ribose 5-phosphate <=> Deoxyribose. 2-Deoxy-D-ribose 5-phosphate + ADP <=> Deoxyribose + ATP (R02750, EC 2.7.1.15). Catalysed by ribokinase: rbsK.
* 3-Oxoacyl-[acyl-carrier protein] <=> (3R)-3-Hydroxyacyl-[acyl-carrier protein]. (3R)-3-Hydroxyacyl-[acyl-carrier protein] + NADP+ <=> 3-Oxoacyl-[acyl-carrier protein] + NADPH + H+ (R02767, EC 1.1.1.100). Catalysed by 3-oxoacyl-[acyl-carrier protein] reductase: GDI0231, GDI0899, GDI1733, GDI2672, GDI2730, fabG.
* (3R)-3-Hydroxyacyl-[acyl-carrier protein] <=> trans-2,3-Dehydroacyl-[acyl-carrier protein]. (3R)-3-Hydroxyacyl-[acyl-carrier protein] <=> trans-2,3-Dehydroacyl-[acyl-carrier protein] + H2O (R10208, EC 4.2.1.59). Catalysed by 3-hydroxyacyl-[acyl-carrier-protein] dehydratase: fabZ.
* UDP-N-acetylmuramoyl-L-alanine <=> UDP-N-acetylmuramoyl-L-alanyl-D-glutamate. ATP + UDP-N-acetylmuramoyl-L-alanine + D-Glutamate <=> ADP + Orthophosphate + UDP-N-acetylmuramoyl-L-alanyl-D-glutamate (R02783, EC 6.3.2.9). Catalysed by UDP-N-acetylmuramoylalanine--D-glutamate ligase: murD (GDI3189).
* UDP-N-acetylmuramoyl-L-alanyl-gamma-D-glutamyl-L-lysine <=> UDPMurNAc(oyl-L-Ala-D-gamma-Glu-L-Lys-D-Ala-D-Ala). ATP + UDP-N-acetylmuramoyl-L-alanyl-gamma-D-glutamyl-L-lysine + D-Alanyl-D-alanine <=> ADP + Orthophosphate + UDPMurNAc(oyl-L-Ala-D-gamma-Glu-L-Lys-D-Ala-D-Ala) (R04573, EC 6.3.2.10). Catalysed by UDP-N-acetylmuramoyl-tripeptide--D-alanyl-D-alanine ligase: murF.
* UDPMurNAc(oyl-L-Ala-D-gamma-Glu-L-Lys-D-Ala-D-Ala) <=> MurAc(oyl-L-Ala-D-gamma-Glu-L-Lys-D-Ala-D-Ala)-diphospho-undecaprenol. UDPMurNAc(oyl-L-Ala-D-gamma-Glu-L-Lys-D-Ala-D-Ala) + di-trans,poly-cis-Undecaprenyl phosphate <=> UMP + MurAc(oyl-L-Ala-D-gamma-Glu-L-Lys-D-Ala-D-Ala)-diphospho-undecaprenol (R05629, EC 2.7.8.13). Catalysed by phospho-N-acetylmuramoyl-pentapeptide-transferase: mraY.
* MurAc(oyl-L-Ala-D-gamma-Glu-L-Lys-D-Ala-D-Ala)-diphospho-undecaprenol <=> Undecaprenyl-diphospho-N-acetylmuramoyl-(N-acetylglucosamine)-L-alanyl-gamma-D-glutamyl-L-lysyl-D-alanyl-D-alanine. MurAc(oyl-L-Ala-D-gamma-Glu-L-Lys-D-Ala-D-Ala)-diphospho-undecaprenol + UDP-N-acetyl-alpha-D-glucosamine <=> Undecaprenyl-diphospho-N-acetylmuramoyl-(N-acetylglucosamine)-L-alanyl-gamma-D-glutamyl-L-lysyl-D-alanyl-D-alanine + UDP (R05662, EC 2.4.1.227). Catalysed by UDP-N-acetylglucosamine--N-acetylmuramyl-(pentapeptide) pyrophosphoryl-undecaprenol N-acetylglucosamine transferase: murG.
* XTP <=> Xanthosine 5'-phosphate. XTP + H2O <=> Xanthosine 5'-phosphate + Diphosphate (R02720, EC 3.6.1.66). Catalysed by XTP/dITP diphosphohydrolase: GDI1377.
* 5-Hydroxyindoleacetaldehyde <=> Serotonin. Serotonin + H2O + Oxygen <=> 5-Hydroxyindoleacetaldehyde + Ammonia + Hydrogen peroxide (R02908, EC 1.4.3.4). Catalysed by monoamine oxidase: GDI2456.
* Pantetheine <=> Pantetheine 4'-phosphate. ATP + Pantetheine <=> ADP + Pantetheine 4'-phosphate (R02971, EC 2.7.1.33). Catalysed by type I pantothenate kinase: coaA.
* UDP-N-acetylmuramoyl-L-alanine <=> UDP-N-acetylmuramate. ATP + UDP-N-acetylmuramate + L-Alanine <=> ADP + Orthophosphate + UDP-N-acetylmuramoyl-L-alanine (R03193, EC 6.3.2.8). Catalysed by UDP-N-acetylmuramate--alanine ligase: murC (GDI3192).
* 4-Trimethylammoniobutanal <=> 4-Trimethylammoniobutanoate. 4-Trimethylammoniobutanal + NAD+ + H2O <=> 4-Trimethylammoniobutanoate + NADH + H+ (R03283, EC 1.2.1.3). Catalysed by aldehyde dehydrogenase (NAD+): aldA.
* 2-Carboxy-2,5-dihydro-5-oxofuran-2-acetate <=> 3-Carboxy-cis,cis-muconate (R03307, EC 5.5.1.2). Catalysed by 3-carboxy-cis,cis-muconate cycloisomerase: pcaB (GDI3627).
* 2-Carboxy-2,5-dihydro-5-oxofuran-2-acetate <=> 2-Oxo-2,3-dihydrofuran-5-acetate. 2-Carboxy-2,5-dihydro-5-oxofuran-2-acetate <=> 2-Oxo-2,3-dihydrofuran-5-acetate + CO2 (R03470, EC 4.1.1.44). Catalysed by 4-carboxymuconolactone decarboxylase: pcaC (GDI2770), GDI2847.
* 2',3'-Cyclic AMP <=> 3'-AMP. 2',3'-Cyclic AMP + H2O <=> 3'-AMP (R03537, EC 3.1.4.16). Catalysed by 2',3'-cyclic-nucleotide 2'-phosphodiesterase: GDI0517.
* 3'-AMP <=> Adenosine. 3'-AMP + H2O <=> Adenosine + Orthophosphate (R01562, EC 3.1.3.6). Catalysed by 5'/3'-nucleotidase: surE.
* 2',3'-Cyclic UMP <=> 3'-UMP. 2',3'-Cyclic UMP + H2O <=> 3'-UMP (R03538, EC 3.1.4.16). Catalysed by 2',3'-cyclic-nucleotide 2'-phosphodiesterase: GDI0517.
* 3'-UMP <=> Uridine. 3'-UMP + H2O <=> Uridine + Orthophosphate (R01877, EC 3.1.3.6). Catalysed by 5'/3'-nucleotidase: surE.
* Carbamate <=> Carbamoyl phosphate. ATP + Carbamate <=> ADP + Carbamoyl phosphate (R01395, EC 6.3.5.5). Catalysed by carbamoyl-phosphate synthase large subunit: carB; carbamoyl-phosphate synthase small subunit: carA.
* L-Selenocysteine <=> L-Alanine + Hydrogen selenide. L-Selenocysteine + Reduced acceptor <=> Hydrogen selenide + L-Alanine + Acceptor (R03599, EC 4.4.1.16). Catalysed by cysteine desulfurase / selenocysteine lyase: sufS (GDI3056).
* 2-Dehydro-3-deoxy-L-fuconate <=> L-Fuconate. L-Fuconate <=> 2-Dehydro-3-deoxy-L-fuconate + H2O (R03688, EC 4.2.1.68). Catalysed by L-fuconate dehydratase: mdlA (GDI2665).
* Aminoacetone <=> Methylglyoxal. Aminoacetone + H2O + Oxygen <=> Methylglyoxal + Ammonia + Hydrogen peroxide (R02529, EC 1.4.3.4). Catalysed by monoamine oxidase: GDI2456.
* Phylloquinone <=> Phylloquinol. Phylloquinone + NADH + H+ <=> Phylloquinol + NAD+ (R03816, EC 1.6.5.2). Catalysed by NAD(P)H dehydrogenase (quinone): GDI0214, GDI1006; NAD(P)H dehydrogenase (quinone): wrbA; NAD(P)H dehydrogenase (quinone): nmrA.
* Glutaminyl-tRNA <=> L-Glutamyl-tRNA(Gln). Glutaminyl-tRNA + L-Glutamate + Orthophosphate + ADP <=> L-Glutamyl-tRNA(Gln) + L-Glutamine + ATP + H2O (R03905, EC 6.3.5.7). Catalysed by aspartyl-tRNA(Asn)/glutamyl-tRNA(Gln) amidotransferase subunit A: gatA (GDI0196), gatA (GDI1997), gatA (GDI2978); aspartyl-tRNA(Asn)/glutamyl-tRNA(Gln) amidotransferase subunit B: gatB (GDI2977); aspartyl-tRNA(Asn)/glutamyl-tRNA(Gln) amidotransferase subunit C: gatC (GDI2979).
* 2',3'-Cyclic CMP <=> 3'-CMP. 2',3'-Cyclic CMP + H2O <=> 3'-CMP (R03929, EC 3.1.4.16). Catalysed by 2',3'-cyclic-nucleotide 2'-phosphodiesterase: GDI0517.
* 3'-CMP <=> Cytidine. 3'-CMP + H2O <=> Cytidine + Orthophosphate (R02370, EC 3.1.3.6). Catalysed by 5'/3'-nucleotidase: surE.
* Globoside <=> alpha-D-Galactosyl-(1->4)-beta-D-galactosyl-(1->4)-beta-D-glucosyl-(1<->1)-ceramide. alpha-D-Galactosyl-(1->4)-beta-D-galactosyl-(1->4)-beta-D-glucosyl-(1<->1)-ceramide + N-Acetyl-D-galactosamine <=> Globoside + H2O (R04184, EC 3.2.1.52). Catalysed by hexosaminidase: GDI0606.
* O-1-Alk-1-enyl-2-acyl-sn-glycero-3-phosphoethanolamine <=> 1-Alkenyl-2-acylglycerol. O-1-Alk-1-enyl-2-acyl-sn-glycero-3-phosphoethanolamine + H2O <=> 1-Alkenyl-2-acylglycerol + Ethanolamine phosphate (R07381, EC 3.1.4.3). Catalysed by phospholipase C: plcA, plcN.
* N-Acetyl-D-galactosaminyl-(N-acetylneuraminyl)-D-galactosyl-D-glucosylceramide <=> GM3. N-Acetyl-D-galactosaminyl-(N-acetylneuraminyl)-D-galactosyl-D-glucosylceramide + H2O <=> GM3 + N-Acetyl-D-galactosamine (R04586, EC 3.2.1.52). Catalysed by hexosaminidase: GDI0606.
* 5-Hydroxyindoleacetaldehyde <=> 5-Hydroxyindoleacetate. 5-Hydroxyindoleacetaldehyde + NAD+ + H2O <=> 5-Hydroxyindoleacetate + H+ + NADH (R04903, EC 1.2.1.3). Catalysed by aldehyde dehydrogenase (NAD+): aldA.
* 5-Hydroxykynurenamine <=> 4,6-Dihydroxyquinoline. 5-Hydroxykynurenamine + H2O + Oxygen <=> 4,6-Dihydroxyquinoline + Ammonia + Hydrogen peroxide + H2O (R04908, EC 1.4.3.4). Catalysed by monoamine oxidase: GDI2456.
* 5-Hydroxykynurenamine <=> 5-Hydroxykynurenine. 5-Hydroxykynurenamine + CO2 <=> 5-Hydroxykynurenine (R04909, EC 4.1.1.28). Catalysed by aromatic-L-amino-acid/L-tryptophan decarboxylase: GDI1891.
* L-Selenocystathionine <=> Selenohomocysteine. L-Selenocystathionine + H2O <=> Selenohomocysteine + Ammonia + Pyruvate (R04941, EC 4.4.1.13). Catalysed by cysteine-S-conjugate beta-lyase: metC.
* Selenohomocysteine <=> L-Selenomethionine. Selenohomocysteine + 5-Methyltetrahydropteroyltri-L-glutamate <=> L-Selenomethionine + Tetrahydropteroyltri-L-glutamate (R09365, EC 2.1.1.13, 2.1.1.14). Catalysed by 5-methyltetrahydrofolate--homocysteine methyltransferase: metH; 5-methyltetrahydropteroyltriglutamate--homocysteine methyltransferase: metE.
* L-Selenomethionine <=> Selenomethionyl-tRNA(Met). ATP + L-Selenomethionine + tRNA(Met) <=> AMP + Diphosphate + Selenomethionyl-tRNA(Met) (R04773, EC 6.1.1.10). Catalysed by methionyl-tRNA synthetase: metG (GDI1800).
* GA2 <=> Lactosylceramide. GA2 + H2O <=> Lactosylceramide + N-Acetyl-D-galactosamine (R03492, EC 3.2.1.52). Catalysed by hexosaminidase: GDI0606.
* 2',3'-Cyclic GMP <=> Guanosine 3'-phosphate. 2',3'-Cyclic GMP + H2O <=> Guanosine 3'-phosphate (R05135, EC 3.1.4.16). Catalysed by 2',3'-cyclic-nucleotide 2'-phosphodiesterase: GDI0517.
* Guanosine 3'-phosphate <=> Guanosine. Guanosine 3'-phosphate + H2O <=> Guanosine + Orthophosphate (R02148, EC 3.1.3.6). Catalysed by 5'/3'-nucleotidase: surE.
* trans-3-Chloroacrylic acid <=> trans-3-Chloroallyl aldehyde. trans-3-Chloroallyl aldehyde + H2O <=> trans-3-Chloroacrylic acid + 2 H+ (R05237, EC 1.2.1.3). Catalysed by aldehyde dehydrogenase (NAD+): aldA.
* trans-3-Chloroallyl aldehyde <=> trans-3-Chloro-2-propene-1-ol. trans-3-Chloro-2-propene-1-ol + NAD+ <=> trans-3-Chloroallyl aldehyde + NADH + H+ (R05233, EC 1.1.1.1). Catalysed by S-(hydroxymethyl)glutathione dehydrogenase / alcohol dehydrogenase: frmA; alcohol dehydrogenase, propanol-preferring: adh.
* cis-3-Chloroacrylic acid <=> cis-3-Chloroallyl aldehyde. cis-3-Chloroallyl aldehyde + H2O <=> cis-3-Chloroacrylic acid + 2 H+ (R05238, EC 1.2.1.3). Catalysed by aldehyde dehydrogenase (NAD+): aldA.
* cis-3-Chloroallyl aldehyde <=> cis-3-Chloro-2-propene-1-ol. cis-3-Chloro-2-propene-1-ol + NAD+ <=> cis-3-Chloroallyl aldehyde + NADH + H+ (R05234, EC 1.1.1.1). Catalysed by S-(hydroxymethyl)glutathione dehydrogenase / alcohol dehydrogenase: frmA; alcohol dehydrogenase, propanol-preferring: adh.
* Chloroacetic acid <=> Chloroacetaldehyde. Chloroacetaldehyde + NAD+ + H2O <=> Chloroacetic acid + NADH + H+ (R05286, EC 1.2.1.3). Catalysed by aldehyde dehydrogenase (NAD+): aldA.
* Chloroacetic acid <=> Glycolate. Chloroacetic acid + H2O <=> Glycolate + Hydrochloric acid (R05287, EC 3.8.1.2, 3.8.1.3). Catalysed by 2-haloacid dehalogenase: GDI0459; haloacetate dehalogenase: GDI1890.
* cis-2-Chloro-4-carboxymethylenebut-2-en-1,4-olide <=> 2-Chloromaleylacetate. cis-2-Chloro-4-carboxymethylenebut-2-en-1,4-olide + H2O <=> 2-Chloromaleylacetate (R05511, EC 3.1.1.45). Catalysed by carboxymethylenebutenolidase: GDI3255.
* L-Allothreonine <=> Glycine. L-Allothreonine <=> Glycine + Acetaldehyde (R06171, EC 4.1.2.48). Catalysed by threonine aldolase: GDI1304, ltaE.
* (R,R)-Tartaric acid <=> 2-Hydroxy-3-oxosuccinate. (R,R)-Tartaric acid + NAD+ <=> 2-Hydroxy-3-oxosuccinate + NADH + H+ (R06180, EC 1.1.1.93). Catalysed by tartrate dehydrogenase/decarboxylase / D-malate dehydrogenase: GDI0420.
* D-Sorbitol <=> L-Sorbose. D-Sorbitol + NADP+ <=> L-Sorbose + NADPH + H+ (R07346, EC 1.1.1.289). Catalysed by sorbose reductase: mtlK (GDI0886).
* 4-Fluoromuconolactone <=> 2-Maleylacetate. 4-Fluoromuconolactone + H2O <=> 2-Maleylacetate + Hydrofluoric acid (R08121, EC 3.1.1.45). Catalysed by carboxymethylenebutenolidase: GDI3255.
* Ethanol <=> Acetaldehyde. Ethanol + Ubiquinone <=> Acetaldehyde + Ubiquinol (R09479, EC 1.1.5.5). Catalysed by alcohol dehydrogenase (quinone), dehydrogenase subunit: adhA (GDI2040); alcohol dehydrogenase (quinone), cytochrome c subunit: GDI0856, adhB (GDI2041).
* 1D-chiro-Inositol <=> 1-Keto-D-chiro-inositol. 1D-chiro-Inositol + NAD+ <=> 1-Keto-D-chiro-inositol + NADH + H+ (R09951, EC 1.1.1.369). Catalysed by myo-inositol 2-dehydrogenase / D-chiro-inositol 1-dehydrogenase: idhA.
* Linamarin <=> Acetone cyanohydrin. Linamarin + H2O <=> Acetone cyanohydrin + beta-D-Glucose (R10040, EC 3.2.1.21). Catalysed by beta-glucosidase: bglX.
* 2-Dehydro-3-deoxy-L-fuconate <=> 2,4-Diketo-3-deoxy-L-fuconate. 2-Dehydro-3-deoxy-L-fuconate + NAD+ <=> 2,4-Diketo-3-deoxy-L-fuconate + NADH + H+ (R10690, EC 1.1.1.434). Catalysed by 2-dehydro-3-deoxy-L-fuconate 4-dehydrogenase: GDI2667.
* L-Allothreonine <=> L-2-Amino-3-oxobutanoic acid. L-Allothreonine + NADP+ <=> L-2-Amino-3-oxobutanoic acid + NADPH + H+ (R10851, EC 1.1.1.381). Catalysed by 3-hydroxy acid dehydrogenase / malonic semialdehyde reductase: ydfG.
* (S)-2-Aminobutanoate <=> 2-Oxobutanoate. (S)-2-Aminobutanoate + 2-Oxoglutarate <=> 2-Oxobutanoate + L-Glutamate (R10991, EC 2.6.1.42). Catalysed by branched-chain amino acid aminotransferase: ilvE.
* (S)-2-Aminobutanoate <=> gamma-L-Glutamyl-L-2-aminobutyrate. ATP + L-Glutamate + (S)-2-Aminobutanoate <=> ADP + Orthophosphate + gamma-L-Glutamyl-L-2-aminobutyrate (R10993, EC 6.3.2.2). Catalysed by glutamate---cysteine ligase: GDI3250.
* gamma-L-Glutamyl-L-2-aminobutyrate <=> Ophthalmate. ATP + gamma-L-Glutamyl-L-2-aminobutyrate + Glycine <=> ADP + Orthophosphate + Ophthalmate (R10994, EC 6.3.2.3). Catalysed by glutathione synthase: gshB.
* Oxamate <=> Oxalate. Oxamate + H2O <=> Oxalate + Ammonia (R11617, EC 3.5.1.126). Catalysed by oxamate amidohydrolase: ggt (GDI1996).
* H. pylori KDO2-lipid IVA <=> Stearoyl-KDO2-lipid IVA. Octadecanoyl-[acyl-carrier protein] + H. pylori KDO2-lipid IVA <=> Stearoyl-KDO2-lipid IVA + Acyl-carrier protein (R12193, EC 2.3.1.-). Catalysed by Kdo2-lipid IVA lauroyltransferase/acyltransferase: GDI3244.
* Acyl-[acyl-carrier protein] <=> Acyl phosphate. Acyl-[acyl-carrier protein] + Orthophosphate <=> Acyl phosphate + Acyl-carrier protein (R12240, EC 2.3.1.274). Catalysed by phosphate acyltransferase: plsX (GDI3076).
* Daidzin <=> Daidzein. Daidzin + H2O <=> Daidzein + beta-D-Glucose (R13051, EC 3.2.1.21). Catalysed by beta-glucosidase: bglX.
* beta-L-Fucopyranose <=> L-Fucono-1,5-lactone. beta-L-Fucopyranose + NADP+ <=> L-Fucono-1,5-lactone + NADPH + H+ (R13105, EC 1.1.1.435). Catalysed by L-fucose dehydrogenase: GDI2664.
* Acyl-[acyl-carrier protein] + Malonyl-[acyl-carrier protein] <=> 3-Oxoacyl-[acyl-carrier protein] + CO2 + Acyl-carrier protein (R02768, EC 2.3.1.179). Catalysed by 3-oxoacyl-[acyl-carrier-protein] synthase II: GDI1110, fabF.

## Other genes on the map
* petB (GDI2057): putative cytochrome b [K00410, K00412]
* petA (GDI3179): putative ubiquinol-cytochrome c reductase iron-sulfur subunit [K00411; EC 7.1.1.8]
* petC (GDI2056): putative cytochrome c [K00413]
* atpB (GDI1180): putative ATP synthase [K02108]
* atpF (GDI1177): putative ATP synthase [K02109]
* GDI1178: putative ATP synthase [K02109]
* atpA (GDI0694): ATP synthase subunit alpha [K02111; EC 7.1.2.2, 7.2.2.1]
* atpD (GDI0696): ATP synthase subunit beta [K02112; EC 7.1.2.2, 7.2.2.1]
* atpH (GDI0693): ATP synthase delta chain [K02113]
* atpC (GDI0697): ATP synthase epsilon chain [K02114]
* atpG (GDI0695): putative ATP synthase gamma chain [K02115]
* GDI1179: putative ATP synthase [K02128]
* ctaD (GDI2101): putative cytochrome c oxidase subunit 1 [K02274; EC 7.1.1.9]
* ctaD (GDI2596): putative cytochrome c oxidase subunit 1 [K02274; EC 7.1.1.9]
* ctaC (GDI2597): putative cytochrome c oxidase subunit 2 precursor [K02275; EC 7.1.1.9]
* ctaE (GDI2595): putative cytochrome c oxidase subunit 3 [K02276; EC 7.1.1.9]
* GDI2594: putative membrane protein [K02277; EC 7.1.1.9]
* cyoC (GDI2033): putative cytochrome o ubiquinol oxidase subunit 3 [K02299]
* cyoD (GDI2032): putative cytochrome o ubiquinol oxidase protein cyoD [K02300]
* fucU_or_rbsD (GDI2663): Fucose operon fucU protein [K02431; EC 5.1.3.29]
* ftsI (GDI3185): putative peptidoglycan synthetase ftsI [K03587; EC 3.4.16.4]
* ndh (GDI0312): putative NADH dehydrogenase [K03885; EC 1.6.5.9]
* mrcA (GDI1381): putative penicillin-binding protein 1A [K05366; EC 2.4.99.28, 3.4.16.4]
* GDI2334: putative Cell elongation specific D,D-transpeptidase [K05515; EC 3.4.16.4]
* dacA (GDI1797): putative penicillin-binding protein 5 precursor [K07258; EC 3.4.16.4]
* GDI3473: putative D-alanyl-D-alanin carboxypeptidase [K07258; EC 3.4.16.4]
* GDI1876: putative cytochrome c homolog [K08738]
* GDI3752: putative sugar isomerase [K18479; EC 5.3.1.31]

Name of this pathway: Metabolic pathways - Gluconacetobacter diazotrophicus PA1 5 (Brazil)
KEGG pathway gdi01100

## Modules complete in this genome
* Valine/isoleucine biosynthesis, pyruvate => valine / 2-oxobutanoate => isoleucine (M00019)
* Serine biosynthesis, glycerate-3P => serine (M00020)
* Cysteine biosynthesis, serine => cysteine (M00021)
* Shikimate pathway, phosphoenolpyruvate + erythrose-4P => chorismate (M00022)
* Tryptophan biosynthesis, chorismate => tryptophan (M00023)
* Histidine biosynthesis, PRPP => histidine (M00026)
* Ornithine biosynthesis, glutamate => ornithine (M00028)
* Pyrimidine degradation, uracil => beta-alanine, thymine => 3-aminoisobutanoate (M00046)
* De novo purine biosynthesis, PRPP + glutamine => IMP (M00048)
* Adenine ribonucleotide biosynthesis, IMP => ADP,ATP (M00049)
* Guanine ribonucleotide biosynthesis, IMP => GDP,GTP (M00050)
* Pyrimidine ribonucleotide biosynthesis, UMP => UDP/UTP,CDP/CTP (M00052)
* Deoxyribonucleotide biosynthesis, ADP/GDP/CDP/UDP => dATP/dGTP/dCTP/dUTP (M00053)
* beta-Oxidation, acyl-CoA synthesis (M00086)
* NADH:quinone oxidoreductase, prokaryotes (M00144)
* Succinate dehydrogenase, prokaryotes (M00149)
* Citrate cycle, first carbon oxidation, oxaloacetate => 2-oxoglutarate (M00010)
* Citrate cycle, second carbon oxidation, 2-oxoglutarate => oxaloacetate (M00011)
* Glycolysis, core module involving three-carbon compounds (M00002)
* Gluconeogenesis, oxaloacetate => fructose-6P (M00003)
* Pentose phosphate pathway (Pentose phosphate cycle) (M00004)
* PRPP biosynthesis, ribose-5P => PRPP (M00005)
* Pentose phosphate pathway, oxidative phase, glucose-6P => ribulose-5P (M00006)
* NAD biosynthesis, aspartate => quinolinate => NAD (M00115)
* Glutathione biosynthesis, glutamate => glutathione (M00118)
* Pentose phosphate pathway, non-oxidative phase, fructose-6P => ribose-5P (M00007)
* Citrate cycle (TCA cycle, Krebs cycle) (M00009)
* Proline biosynthesis, glutamate => proline (M00015)
* Lysine biosynthesis, succinyl-DAP pathway, aspartate => lysine (M00016)
* Threonine biosynthesis, aspartate => homoserine => threonine (M00018)
* Coenzyme A biosynthesis, pantothenate => CoA (M00120)
* Cobalamin biosynthesis, cobyrinate a,c-diamide => cobalamin (M00122)
* Biotin biosynthesis, pimeloyl-ACP/CoA => biotin (M00123)
* Cytochrome bc1 complex respiratory unit (M00151)
* Cytochrome c oxidase, prokaryotes (M00155)
* UDP-Glc biosynthesis, Glc => UDP-Glc (M00549)
* Galactonate degradation, De Ley-Doudoroff pathway, galactonate => glycerate-3P (M00552)
* Glycine cleavage system (M00621)
* Cytochrome o ubiquinol oxidase (M00417)
* Isoleucine biosynthesis, threonine => 2-oxobutanoate => isoleucine (M00570)
* Pimeloyl-ACP biosynthesis, BioC-BioH pathway, malonyl-ACP => pimeloyl-ACP (M00572)
* Phosphate acetyltransferase-acetate kinase pathway, acetyl-CoA => acetate (M00579)
* Leucine biosynthesis, 2-oxoisovalerate => 2-oxoisocaproate (M00432)
* Fatty acid biosynthesis, initiation (M00082)
* Fatty acid biosynthesis, elongation (M00083)
* Pyruvate oxidation, pyruvate => acetyl-CoA (M00307)
* Phosphatidylcholine (PC) biosynthesis, PE => PC (M00091)
* Phosphatidylethanolamine (PE) biosynthesis, PA => PS => PE (M00093)
* CAM (Crassulacean acid metabolism), light (M00169)
* Nitrogen fixation, nitrogen => ammonia (M00175)
* Arginine biosynthesis, ornithine => arginine (M00844)
* dTDP-L-Rha biosynthesis, Glc-1P => dTDP-L-Rha (M00793)
* Lipoic acid biosynthesis, plants and bacteria, octanoyl-ACP => dihydrolipoyl-E2/H (M00881)
* Molybdenum cofactor biosynthesis, GTP => molybdenum cofactor (M00880)
* Proline degradation, proline => glutamate (M00970)
* Guanine ribonucleotide degradation, GMP => Urate (M00959)
* UDP-GlcNAc biosynthesis, prokaryotes, Fru-6P => UDP-GlcNAc (M00909)
* Adenine ribonucleotide degradation, AMP => Urate (M00958)
* UDP-MurNAc biosynthesis, Fru-6P => UDP-MurNAc (M00995)
* PreQ1 biosynthesis, GTP => 7-Aminomethyl-7-deazaguanine (M00988)
* UDP-GlcA/GalA biosynthesis, UDP-Glc => UDP-GlcA => UDP-GalA (M00999)
* GDP-Man biosynthesis, Fru-6P => GDP-Man (M01000)
